ModelinRefCondition_anth_c (bgoli/cbmpy-dev): Anaplerotic Reactions
Organism: an organism or community that the file does not name
3 reactions.
The model file names no subsystems; reactions are grouped by the subsystem or pathway that their identifiers have in BiGG, VMH, KEGG or MetaCyc, so a group may be only a fragment of its pathway.

reaction | equation | compartment | EC | gene rule | PMID
PPC: phosphoenolpyruvate carboxylase | CO2 + H2O + Phosphoenolpyruvate => H+ + Phosphate + Oxaloacetate | cytosol | 4.1.1.31 | - | -
PPA: inorganic diphosphatase | H2O + Diphosphate => H+ + 2 Phosphate | cytosol | 3.6.1.1 | - | -
ME1: malic enzyme (NAD) | NADP+ + L-Malate => CO2 + NADPH + Pyruvate | cytosol | 1.1.1.38, 1.1.1.39 | - | -